RNA polymerase - Streptococcus suis 98HAH33 (serotype 2)
KEGG pathway ssv03020
Organism: Streptococcus suis 98HAH33 (serotype 2) (Prokaryotes > Bacteria > Bacilli > Streptococcus)
The steps and any description are KEGG's general ones. This genome's genes are matched to them by orthology.
Only part of this genome's gene assignments is listed here.
Class: Genetic Information Processing > Transcription

[Genes]
* SSU98_0097: DNA-directed RNA polymerase, alpha subunit/40 kD subunit [K03040; EC 2.7.7.6]
* SSU98_0122: DNA-directed RNA polymerase, beta subunit/140 kD subunit [K03043; EC 2.7.7.6]
* SSU98_0123: DNA-directed RNA polymerase, beta' subunit/160 kD subunit [K03046; EC 2.7.7.6]
* SSU98_0328: DNA-directed RNA polymerase, delta subunit [K03048]
* SSU98_0410: DNA-directed RNA polymerase, subunit K/omega [K03060; EC 2.7.7.6]
